One subsystem of 85962.8 (emmamglass/Bacterial_Pathogens_GENRE_Database), a genome-scale metabolic model of Helicobacter pylori 26695: 9 reactions and 6 genes.
The model file names no subsystems; reactions are grouped by the subsystem or pathway that their identifiers have in BiGG, VMH, KEGG or MetaCyc, so a group may be only a fragment of its pathway.
Gene identifiers with a prefix, such as hpy:HP0804, appear to be sequence matches in KEGG and can belong to other species.

1. 3,4-Dihydroxy-2-butanone 4-phosphate synthase, EC 4.1.99.12
   D-Ribulose5-phosphate -> Formate + H+ + 3-4-dihydroxy-2-butanone4-phosphate  (cytosol)
   Genes: hpy:HP0804

2. 5-amino-6-(D-ribitylamino)uracil butanedionetransferase, EC 2.5.1.78
   4--1-D-Ribitylamino-5-aminouracil + 3-4-dihydroxy-2-butanone4-phosphate -> 2 H2O + Phosphate + H+ + 6-7-Dimethyl-8--1-D-ribityllumazine  (cytosol)
   Genes: hpy:HP0002

3. 6,7-Dimethyl-8-(1-D-ribityl)lumazine:6,7-dimethyl-8-(1-D-ribityl), EC 2.5.1.9
   H+ + 2 6-7-Dimethyl-8--1-D-ribityllumazine -> Riboflavin + 4--1-D-Ribitylamino-5-aminouracil  (cytosol)
   Genes: hpy:HP1574

4. ATP:riboflavin 5'-phosphotransferase, EC 2.7.1.26
   Riboflavin + ATP <-> ADP + FMN  (cytosol)
   Genes: hpy:HP1087

5. ATP:FMN adenylyltransferase, EC 2.7.7.2
   ATP + FMN -> PPi + FAD  (cytosol)
   Genes: hpy:HP1087

6. GTP 7,8-8,9-dihydrolase (diphosphate-forming), EC 3.5.4.25
   3 H2O + GTP -> 2,5-Diamino-6-(5'-phosphoribosylamino)-4-pyrimidineone + PPi + Formate + 3 H+  (cytosol)
   Genes: hpy:HP0804 or hpy:HP0802

7. 2,5-Diamino-6-hydroxy-4-(5-phosphoribosylamino)-pyrimidine 2-aminohydrolase, EC 3.5.4.26
   H2O + H+ + 2,5-Diamino-6-(5'-phosphoribosylamino)-4-pyrimidineone -> 5-Amino-6--5-phosphoribosylaminouracil + NH3  (cytosol)
   Genes: hpy:HP1505

8. 5-Amino-6-(5-Phosphoribitylamino)Uracil:Nadp+ 1'-Oxidoreductase, EC 1.1.1.193
   5-Amino-6--5-phosphoribitylaminouracil + NADP <-> NADPH + H+ + 5-Amino-6--5-phosphoribosylaminouracil  (cytosol)
   Genes: hpy:HP1505

9. 5-amino-6-(5-phosphoribitylamino)uracil phosphatase, EC 3.1.3.-, 3.1.3.104
   H2O + 5-Amino-6--5-phosphoribitylaminouracil -> Phosphate + 4--1-D-Ribitylamino-5-aminouracil  (cytosol)

Subsystem: Riboflavin metabolism